Cardiolipin Biosynthesis CL(11:0/a-15:0/18:0/25:0) (SMP0612655)

Organism: Rattus norvegicus
Category: Metabolite Pathway / Metabolic
Propagated by homology from SMP0186150

Summary:
Cardiolipin (CL) is an important component of the inner mitochondrial membrane where it constitutes about 20% of the total lipid composition. It is essential for the optimal function of numerous enzymes that are involved in mitochondrial energy metabolism (Wikipedia). Cardiolipin biosynthesis occurs mainly in the mitochondria, but there also exists an alternative synthesis route for CDP-diacylglycerol that takes place in the endoplasmic reticulum. This second route may supplement this pathway. All membrane-localized enzymes are coloured dark green in the image. First, dihydroxyacetone phosphate (or glycerone phosphate) from glycolysis is used by the cytosolic enzyme glycerol-3-phosphate dehydrogenase [NAD(+)] to synthesize sn-glycerol 3-phosphate. Second, the mitochondrial outer membrane enzyme glycerol-3-phosphate acyltransferase esterifies an acyl-group to the sn-1 position of sn-glycerol 3-phosphate to form 1-acyl-sn-glycerol 3-phosphate (lysophosphatidic acid or LPA). Third, the enzyme 1-acyl-sn-glycerol-3-phosphate acyltransferase converts LPA into phosphatidic acid (PA or 1,2-diacyl-sn-glycerol 3-phosphate) by esterifying an acyl-group to the sn-2 position of the glycerol backbone. PA is then transferred to the inner mitochondrial membrane to continue cardiolipin synthesis. Fourth, magnesium-dependent phosphatidate cytidylyltransferase catalyzes the conversion of PA into CDP-diacylglycerol. Fifth, CDP-diacylglycerol--glycerol-3-phosphate 3-phosphatidyltransferase synthesizes phosphatidylglycerophosphate (PGP). Sixth, phosphatidylglycerophosphatase and protein-tyrosine phosphatase dephosphorylates PGP to form phosphatidylglycerol (PG). Last, cardiolipin synthase catalyzes the synthesis of cardiolipin by transferring a phosphatidyl group from a second CDP-diacylglycerol to PG. It requires a divalent metal cation cofactor.

References:
PMID 15057822, PMID 22673903, PMID 15489334, PMID 15632090